One subsystem of AGORA2 Streptococcus pneumoniae INV104, a genome-scale metabolic model of Streptococcus pneumoniae INV104, version 2.01: 3 reactions and 4 genes.

1. prephenate dehydrogenase, EC 1.3.1.12
   NAD+ + Prephenate → 3-(4-hydroxyphenyl)pyruvate + CO2 + NADH  (cytosol)
   Genes: 869269.3.1469_15.peg

2. Tyrosine Transaminase, EC 2.6.1.1, 2.6.1.5, 2.6.1.57, 2.6.1.9
   2-Oxoglutarate + L-tyrosine ⇌ 3-(4-hydroxyphenyl)pyruvate + L-glutamate  (cytosol)
   Genes: 869269.3.1653_21.peg or 869269.3.40_18.peg

3. PrephenateNADP+ oxidoreductase(decarboxylating), EC 1.3.1.13
   NADP+ + Prephenate → 3-(4-hydroxyphenyl)pyruvate + CO2 + NADPH  (cytosol)
   Genes: INV104_RS06710

Subsystem: Tyrosine metabolism